One subsystem of AGORA 1.03 Leminorella grimontii ATCC 33999 = DSM 5078, a genome-scale metabolic model of Leminorella grimontii ATCC 33999 = DSM 5078: 163 reactions and 101 genes.

1. Demand for ATP, Cytosolic
   ATP + H2O → ADP + H+ + phosphate  (cytosol)
   Genes: g.206563.CDS.1892

2. DNA replication
   → DNA replication  (cytosol)
   Genes: (g.206563.CDS.1249 or g.206563.CDS.1285) and (g.206563.CDS.1722 or g.206563.CDS.1022) and unknown gene and g.206563.CDS.3534 and unknown genes and g.206563.CDS.697 and g.206563.CDS.2852 and g.206563.CDS.1924 and g.206563.CDS.2618 and g.206563.CDS.566 and g.206563.CDS.1908 and g.206563.CDS.1012 and g.206563.CDS.2882 and g.206563.CDS.1247 and unknown genes and g.206563.CDS.1692 and g.206563.CDS.3595 and unknown genes and g.206563.CDS.3338 and g.206563.CDS.242

3. Protein biosynthesis
   → Protein biosynthesis  (cytosol)
   Genes: g.206563.CDS.3606 and g.206563.CDS.2175 and g.206563.CDS.477 and g.206563.CDS.3554 and g.206563.CDS.3136 and unknown gene and g.206563.CDS.3548 and g.206563.CDS.641 and g.206563.CDS.2850 and unknown gene and g.206563.CDS.1653 and g.206563.CDS.2600 and g.206563.CDS.3729 and g.206563.CDS.973 and g.206563.CDS.372 and g.206563.CDS.450 and g.206563.CDS.3447 and unknown gene and g.206563.CDS.3651 and g.206563.CDS.3455 and g.206563.CDS.3251 and g.206563.CDS.3019 and g.206563.CDS.2780 and g.206563.CDS.2700 and g.206563.CDS.3518 and g.206563.CDS.123 and g.206563.CDS.1480 and g.206563.CDS.3470 and g.206563.CDS.1729 and g.206563.CDS.3763 and g.206563.CDS.1307 and g.206563.CDS.2736 and g.206563.CDS.309 and g.206563.CDS.3462 and g.206563.CDS.3619 and g.206563.CDS.3587 and g.206563.CDS.3741 and g.206563.CDS.1268 and g.206563.CDS.1649 and g.206563.CDS.1718 and g.206563.CDS.3359 and g.206563.CDS.3715 and g.206563.CDS.735 and g.206563.CDS.2888 and unknown gene and g.206563.CDS.3739 and unknown gene and g.206563.CDS.1364 and g.206563.CDS.3644 and g.206563.CDS.2144 and g.206563.CDS.1230 and g.206563.CDS.1868 and g.206563.CDS.1707 and g.206563.CDS.2500 and g.206563.CDS.1840 and g.206563.CDS.790 and unknown gene and g.206563.CDS.1827 and g.206563.CDS.303 and g.206563.CDS.1312 and g.206563.CDS.2243 and g.206563.CDS.858 and g.206563.CDS.2561 and g.206563.CDS.3191 and g.206563.CDS.3364 and g.206563.CDS.3272 and g.206563.CDS.139 and g.206563.CDS.3490 and g.206563.CDS.1826 and g.206563.CDS.3607 and g.206563.CDS.817 and g.206563.CDS.3003 and g.206563.CDS.3424 and unknown gene and g.206563.CDS.2183 and g.206563.CDS.2101 and (g.206563.CDS.3177 or g.206563.CDS.2693)

4. RNA transcription
   → RNA transcription  (cytosol)
   Genes: g.206563.CDS.3325 and g.206563.CDS.1329 and g.206563.CDS.1825 and unknown gene and g.206563.CDS.2739 and g.206563.CDS.3411 and g.206563.CDS.3510 and g.206563.CDS.2139 and g.206563.CDS.3533 and unknown gene and g.206563.CDS.2633 and g.206563.CDS.1910 and g.206563.CDS.2215

Boundary reactions, cytosol, leaves the system: 5-deoxyribose; 5-Methylthio-D-ribose; 5-Deoxyadenosine; L-homocysteine.

Boundary reactions, cytosol, both ways: 4,5-dihydroxy-2,3-pentanedione; Produced biomass.

Boundary reactions, extracellular space, both ways: 2-Dehydro-3-deoxy-D-gluconate; L-dopa; 3-methyl-2-oxopentanoate; 4-Aminobenzoate; 4-hydroxybenzoate; 5-hydroxy-L-tryptophan; L-cysteate(1-); acetate; acetoacetate; acetaldehyde; N-acetyl-D-glucosamine; Adenosylcobalamin; 2-Oxoglutarate; L-alanine; L-alanyl-L-aspartate; L-alanyl-L-glutamine; L-alanyl-L-glutamate; L-alanylglycine; L-alanyl-L-histidine; L-alanyl-L-leucine; L-alanyl-L-threonine; L-arabinose; Arbutin; L-argininium(1+); L-asparagine; L-aspartate(1-); (R)-3-hydroxybutyrate; butyrate; butanesulfonate; calcium(2+); Cob(I)alamin; Cob(II)alamin; Cadmium; L-cysteinylglycine; Citrate; Chloride; carbon dioxide; Co2+; L-Carnitine; cytosine; crotonobetaine; Cu2+; L-cysteine; dopaminium(1+); 2-deoxy-D-ribose; ethanesulfonate; ethanol; Fe2+; Fe3+; Ferrichrome; Formate; D-Fructose; Fumarate; D-Galactarate; D-Galactonate; galactitol; D-Glucosamine; gamma-butyrobetaine; glycolaldehyde; D-glucose; D-gluconate; D-glucarate(2-); L-glutamine; L-glutamate(1-); Glycine; Glycyl-L-asparagine; Glycyl-L-aspartate; glycine betaine; Glycerol; Glycerol 3-phosphate; Gly-Cys; Glycyl-L-glutamine; Glycyl-L-glutamate; Glycylleucine; Glycyl-L-methionine; Glycylphenylalanine; Glycylproline; Glycyl-L-tyrosine; Reduced glutathione; Guanine; proton; Water; Hydrogen sulfide; Hexadecanoate (n-C16:0); hexanesulfonate; Hg2+; L-histidine; histamium; Hypoxanthine; L-isoleucine; Indole; Isethionic acid; potassium; (R)-lactate; (S)-lactate; L-leucine; L-lysinium(1+); (S)-malate(2-); Maltose; D-Mannose; D-Methionine; L-methionine; L-methionyl-L-alanine; L-methionine-R-sulfoxide; L-Methionine Sulfoxide; magnesium; Mn2+; D-Mannitol; 3-(n-Morpholino)Propanesulfonic Acid; methanesulfonate; Sodium; Nicotinate; Ammonium; Nitrite; Nitrate; O2; octadecanoate (n-C18:0); Lead; L-phenylalanine; hydrogenphosphate; (R)-Pantothenate; propionate; Diphosphate; L-proline; Putrescine; Pyridoxamine; Pyridoxal; Pyridoxine; D-ribose; Salicin; D-glucitol; L-serine; sulfate; Spermidine; serotonin(1+); Succinate; Sucrose; sulfoacetate; Taurine; Thiamin; L-threonine; Trehalose; L-tryptophan; tryptaminium; thiosulfate(2-); tetradecanoate (n-C14:0); tyraminium; L-tyrosine; uracil; L-valine.

Boundary reactions, extracellular space, both ways: Xanthine; aldehydo-D-xylose; Zinc.

Subsystem: Exchange/demand reaction